EC_iCH360_unadjusted_kcats (klamt-lab/COBRA-k): Membrane Lipid Metabolism
Organism: Escherichia coli str. K-12 substr. MG1655
7 reactions and 4 genes.
The model file names no subsystems; reactions are grouped by the subsystem or pathway that their identifiers have in BiGG, VMH, KEGG or MetaCyc, so a group may be only a fragment of its pathway.

1. Acetyl-CoA carboxylase (ACCOAC_fw), EC 6.4.1.2
   Acetyl-CoA + ATP + Bicarbonate → ADP + H+ + Malonyl CoA + Phosphate  (cytosol)
   Genes: ACETYL-COA-CARBOXYLMULTI-CPLX
   Rhea 11308, 11311; KEGG R00742; MetaNetX MNXR190515

2. Malonyl-CoA-ACP transacylase (MCOATA_fw), EC 2.3.1.85, 2.3.1.86, 2.3.1.0, 2.3.1.39, 2.3.1.-
   Acyl carrier protein + Malonyl CoA → CoA + Malonyl-[acyl-carrier protein]  (cytosol)
   Genes: MALONYL-COA-ACP-TRANSACYL-MONOMER
   KEGG R01626; MetaNetX MNXR145554

3. Beta-ketoacyl-ACP synthase (KAS14_fw), EC 2.3.1.180, 2.3.1.85, 2.3.1.86, 2.3.1.179, 2.3.1.-, 2.3.1.41
   Acetyl-ACP + H+ + Malonyl-[acyl-carrier protein] → Acyl carrier protein + Acetoacetyl-ACP + CO2  (cytosol)
   Genes: FABB-CPLX
   KEGG R04355; MetaNetX MNXR145324

4. Acetyl-CoA ACP transacylase (ACOATA_fw), EC 2.3.1.180, 2.3.1.85, 2.3.1.86, 2.3.1.179, 2.3.1.-, 2.3.1.38, 2.3.1.41
   Acyl carrier protein + Acetyl-CoA → Acetyl-ACP + CoA  (cytosol)
   Genes: CPLX0-252
   KEGG R01624; MetaNetX MNXR152846

5. Acetyl-CoA ACP transacylase (ACOATA_bw), EC 2.3.1.180, 2.3.1.85, 2.3.1.86, 2.3.1.179, 2.3.1.-, 2.3.1.38, 2.3.1.41
   Acetyl-ACP + CoA → Acyl carrier protein + Acetyl-CoA  (cytosol)
   Genes: CPLX0-252
   KEGG R01624; MetaNetX MNXR152846

6. Beta-ketoacyl-ACP synthase (2) (KAS15_fw), EC 2.3.1.180
   Acetyl-CoA + H+ + Malonyl-[acyl-carrier protein] → Acetoacetyl-ACP + CO2 + CoA  (cytosol)
   Genes: CPLX0-252
   KEGG R10707; MetaNetX MNXR189686

7. Malonyl-CoA-ACP transacylase (MCOATA_bw), EC 2.3.1.85, 2.3.1.86, 2.3.1.0, 2.3.1.39, 2.3.1.-
   CoA + Malonyl-[acyl-carrier protein] → Acyl carrier protein + Malonyl CoA  (cytosol)
   Genes: MALONYL-COA-ACP-TRANSACYL-MONOMER
   KEGG R01626; MetaNetX MNXR145554